One subsystem of AGORA2 Blautia nov ERR2230071, a genome-scale metabolic model of Blautia nov ERR2230071, version 2.01: 134 reactions and 156 genes (part 2 of 2).

- Glycylleucine [extracellular space] + H+ [extracellular space] => Glycylleucine [cytosol] + H+ [cytosol]. Transport of Glycylleucine by the Apical Pept1 Amino Acid Transporters, encoded by (ERR2230071.contigs.RAST.CDS.1812 or ERR2230071.contigs.RAST.CDS.3021 or ERR2230071.contigs.RAST.CDS.312 or ERR2230071.contigs.RAST.CDS.1009 or ERR2230071.contigs.RAST.CDS.1967 or ERR2230071.contigs.RAST.CDS.315 or ERR2230071.contigs.RAST.CDS.2105 or ERR2230071.contigs.RAST.CDS.3542 or ERR2230071.contigs.RAST.CDS.3091) or (ERR2230071.contigs.RAST.CDS.3089 or ERR2230071.contigs.RAST.CDS.2103 or ERR2230071.contigs.RAST.CDS.310 or ERR2230071.contigs.RAST.CDS.1965 or ERR2230071.contigs.RAST.CDS.3544 or ERR2230071.contigs.RAST.CDS.1007) or (ERR2230071.contigs.RAST.CDS.1326 or ERR2230071.contigs.RAST.CDS.1966 or ERR2230071.contigs.RAST.CDS.313 or ERR2230071.contigs.RAST.CDS.2104 or ERR2230071.contigs.RAST.CDS.1811 or ERR2230071.contigs.RAST.CDS.316 or ERR2230071.contigs.RAST.CDS.3541 or ERR2230071.contigs.RAST.CDS.3022 or ERR2230071.contigs.RAST.CDS.3090 or ERR2230071.contigs.RAST.CDS.1008) or (ERR2230071.contigs.RAST.CDS.1810 or ERR2230071.contigs.RAST.CDS.2101 or ERR2230071.contigs.RAST.CDS.2130 or ERR2230071.contigs.RAST.CDS.1010 or ERR2230071.contigs.RAST.CDS.1963 or ERR2230071.contigs.RAST.CDS.3540 or ERR2230071.contigs.RAST.CDS.1327 or ERR2230071.contigs.RAST.CDS.3087 or ERR2230071.contigs.RAST.CDS.314 or ERR2230071.contigs.RAST.CDS.3023 or ERR2230071.contigs.RAST.CDS.317).
- ATP [cytosol] + Glycyl-L-methionine [extracellular space] + H2O [cytosol] => ADP [cytosol] + Glycyl-L-methionine [cytosol] + H+ [cytosol] + phosphate [cytosol]. Glycyl-L-methionine transport via ABC system, encoded by (ERR2230071.contigs.RAST.CDS.2105 or ERR2230071.contigs.RAST.CDS.315 or ERR2230071.contigs.RAST.CDS.1967 or ERR2230071.contigs.RAST.CDS.3091 or ERR2230071.contigs.RAST.CDS.3542 or ERR2230071.contigs.RAST.CDS.1009 or ERR2230071.contigs.RAST.CDS.3021 or ERR2230071.contigs.RAST.CDS.312 or ERR2230071.contigs.RAST.CDS.1812) or (ERR2230071.contigs.RAST.CDS.3089 or ERR2230071.contigs.RAST.CDS.1965 or ERR2230071.contigs.RAST.CDS.2103 or ERR2230071.contigs.RAST.CDS.310 or ERR2230071.contigs.RAST.CDS.1007 or ERR2230071.contigs.RAST.CDS.3544) or (ERR2230071.contigs.RAST.CDS.1008 or ERR2230071.contigs.RAST.CDS.3090 or ERR2230071.contigs.RAST.CDS.1966 or ERR2230071.contigs.RAST.CDS.1326 or ERR2230071.contigs.RAST.CDS.1811 or ERR2230071.contigs.RAST.CDS.2104 or ERR2230071.contigs.RAST.CDS.3541 or ERR2230071.contigs.RAST.CDS.316 or ERR2230071.contigs.RAST.CDS.3022 or ERR2230071.contigs.RAST.CDS.313) or (ERR2230071.contigs.RAST.CDS.1810 or ERR2230071.contigs.RAST.CDS.2101 or ERR2230071.contigs.RAST.CDS.2130 or ERR2230071.contigs.RAST.CDS.1963 or ERR2230071.contigs.RAST.CDS.1010 or ERR2230071.contigs.RAST.CDS.1327 or ERR2230071.contigs.RAST.CDS.3540 or ERR2230071.contigs.RAST.CDS.314 or ERR2230071.contigs.RAST.CDS.3087 or ERR2230071.contigs.RAST.CDS.3023 or ERR2230071.contigs.RAST.CDS.317).
- ATP [cytosol] + Glycylphenylalanine [extracellular space] + H2O [cytosol] => ADP [cytosol] + Glycylphenylalanine [cytosol] + H+ [cytosol] + phosphate [cytosol]. Glycyl-L-phenylalanine transport via ABC system, encoded by (ERR2230071.contigs.RAST.CDS.1812 or ERR2230071.contigs.RAST.CDS.312 or ERR2230071.contigs.RAST.CDS.3021 or ERR2230071.contigs.RAST.CDS.1009 or ERR2230071.contigs.RAST.CDS.1967 or ERR2230071.contigs.RAST.CDS.315 or ERR2230071.contigs.RAST.CDS.2105 or ERR2230071.contigs.RAST.CDS.3542 or ERR2230071.contigs.RAST.CDS.3091) or (ERR2230071.contigs.RAST.CDS.2103 or ERR2230071.contigs.RAST.CDS.310 or ERR2230071.contigs.RAST.CDS.1965 or ERR2230071.contigs.RAST.CDS.3089 or ERR2230071.contigs.RAST.CDS.1007 or ERR2230071.contigs.RAST.CDS.3544) or (ERR2230071.contigs.RAST.CDS.1008 or ERR2230071.contigs.RAST.CDS.3090 or ERR2230071.contigs.RAST.CDS.1966 or ERR2230071.contigs.RAST.CDS.1326 or ERR2230071.contigs.RAST.CDS.3541 or ERR2230071.contigs.RAST.CDS.316 or ERR2230071.contigs.RAST.CDS.3022 or ERR2230071.contigs.RAST.CDS.1811 or ERR2230071.contigs.RAST.CDS.2104 or ERR2230071.contigs.RAST.CDS.313) or (ERR2230071.contigs.RAST.CDS.317 or ERR2230071.contigs.RAST.CDS.3023 or ERR2230071.contigs.RAST.CDS.1010 or ERR2230071.contigs.RAST.CDS.1963 or ERR2230071.contigs.RAST.CDS.314 or ERR2230071.contigs.RAST.CDS.3087 or ERR2230071.contigs.RAST.CDS.1327 or ERR2230071.contigs.RAST.CDS.3540 or ERR2230071.contigs.RAST.CDS.2101 or ERR2230071.contigs.RAST.CDS.1810 or ERR2230071.contigs.RAST.CDS.2130).
- ATP [cytosol] + Glycylproline [extracellular space] + H2O [cytosol] => ADP [cytosol] + Glycylproline [cytosol] + H+ [cytosol] + phosphate [cytosol]. Glycyl-L-proline transport via ABC system, encoded by (ERR2230071.contigs.RAST.CDS.3542 or ERR2230071.contigs.RAST.CDS.3091 or ERR2230071.contigs.RAST.CDS.2105 or ERR2230071.contigs.RAST.CDS.1967 or ERR2230071.contigs.RAST.CDS.315 or ERR2230071.contigs.RAST.CDS.312 or ERR2230071.contigs.RAST.CDS.3021 or ERR2230071.contigs.RAST.CDS.1009 or ERR2230071.contigs.RAST.CDS.1812) or (ERR2230071.contigs.RAST.CDS.3544 or ERR2230071.contigs.RAST.CDS.1007 or ERR2230071.contigs.RAST.CDS.310 or ERR2230071.contigs.RAST.CDS.2103 or ERR2230071.contigs.RAST.CDS.1965 or ERR2230071.contigs.RAST.CDS.3089) or (ERR2230071.contigs.RAST.CDS.3090 or ERR2230071.contigs.RAST.CDS.1008 or ERR2230071.contigs.RAST.CDS.313 or ERR2230071.contigs.RAST.CDS.1811 or ERR2230071.contigs.RAST.CDS.2104 or ERR2230071.contigs.RAST.CDS.3022 or ERR2230071.contigs.RAST.CDS.3541 or ERR2230071.contigs.RAST.CDS.316 or ERR2230071.contigs.RAST.CDS.1966 or ERR2230071.contigs.RAST.CDS.1326) or (ERR2230071.contigs.RAST.CDS.3023 or ERR2230071.contigs.RAST.CDS.317 or ERR2230071.contigs.RAST.CDS.1810 or ERR2230071.contigs.RAST.CDS.2101 or ERR2230071.contigs.RAST.CDS.2130 or ERR2230071.contigs.RAST.CDS.1010 or ERR2230071.contigs.RAST.CDS.1963 or ERR2230071.contigs.RAST.CDS.1327 or ERR2230071.contigs.RAST.CDS.3540 or ERR2230071.contigs.RAST.CDS.314 or ERR2230071.contigs.RAST.CDS.3087).
- ATP [cytosol] + Glycyl-L-tyrosine [extracellular space] + H2O [cytosol] => ADP [cytosol] + Glycyl-L-tyrosine [cytosol] + H+ [cytosol] + phosphate [cytosol]. Glycyl-L-tyrosine transport via ABC system, encoded by (ERR2230071.contigs.RAST.CDS.312 or ERR2230071.contigs.RAST.CDS.3021 or ERR2230071.contigs.RAST.CDS.1009 or ERR2230071.contigs.RAST.CDS.1812 or ERR2230071.contigs.RAST.CDS.3542 or ERR2230071.contigs.RAST.CDS.3091 or ERR2230071.contigs.RAST.CDS.2105 or ERR2230071.contigs.RAST.CDS.1967 or ERR2230071.contigs.RAST.CDS.315) or (ERR2230071.contigs.RAST.CDS.3544 or ERR2230071.contigs.RAST.CDS.1007 or ERR2230071.contigs.RAST.CDS.3089 or ERR2230071.contigs.RAST.CDS.1965 or ERR2230071.contigs.RAST.CDS.2103 or ERR2230071.contigs.RAST.CDS.310) or (ERR2230071.contigs.RAST.CDS.313 or ERR2230071.contigs.RAST.CDS.3022 or ERR2230071.contigs.RAST.CDS.3541 or ERR2230071.contigs.RAST.CDS.316 or ERR2230071.contigs.RAST.CDS.1811 or ERR2230071.contigs.RAST.CDS.2104 or ERR2230071.contigs.RAST.CDS.1326 or ERR2230071.contigs.RAST.CDS.1966 or ERR2230071.contigs.RAST.CDS.3090 or ERR2230071.contigs.RAST.CDS.1008) or (ERR2230071.contigs.RAST.CDS.1963 or ERR2230071.contigs.RAST.CDS.1010 or ERR2230071.contigs.RAST.CDS.314 or ERR2230071.contigs.RAST.CDS.3087 or ERR2230071.contigs.RAST.CDS.1327 or ERR2230071.contigs.RAST.CDS.3540 or ERR2230071.contigs.RAST.CDS.2101 or ERR2230071.contigs.RAST.CDS.1810 or ERR2230071.contigs.RAST.CDS.2130 or ERR2230071.contigs.RAST.CDS.317 or ERR2230071.contigs.RAST.CDS.3023).
- H2O [extracellular space] <=> H2O [cytosol]. H2O Transport via Diffusion, no gene assigned.
- Hydrogen [cytosol] <=> Hydrogen [extracellular space]. hydrogen transport, no gene assigned.
- ATP [cytosol] + H2O [cytosol] + Protoheme [extracellular space] => ADP [cytosol] + H+ [cytosol] + Protoheme [cytosol] + phosphate [cytosol]. Heme transport via ABC system (EC 3.6.3.41), no gene assigned.
- ATP [cytosol] + H2O [cytosol] + hexanesulfonate [extracellular space] => ADP [cytosol] + H+ [cytosol] + hexanesulfonate [cytosol] + phosphate [cytosol]. hexanesulfonate transport via ABC system, encoded by ERR2230071.contigs.RAST.CDS.1675 and unknown genes.
- ATP [cytosol] + H2O [cytosol] + Hg2+ [cytosol] => ADP [cytosol] + H+ [cytosol] + Hg2+ [extracellular space] + phosphate [cytosol]. Mercury (Hg+2) ABC transporter, encoded by ERR2230071.contigs.RAST.CDS.3926 or ERR2230071.contigs.RAST.CDS.3903 or ERR2230071.contigs.RAST.CDS.87 or ERR2230071.contigs.RAST.CDS.335 or ERR2230071.contigs.RAST.CDS.4258.
- ATP [cytosol] + H2O [cytosol] + L-histidine [extracellular space] => ADP [cytosol] + H+ [cytosol] + L-histidine [cytosol] + phosphate [cytosol]. L-histidine transport via ABC system (EC 3.6.3.21), encoded by ERR2230071.contigs.RAST.CDS.104 or ERR2230071.contigs.RAST.CDS.549.
- Hypoxanthine [extracellular space] <=> Hypoxanthine [cytosol]. Hypoxanthine Transport, encoded by ERR2230071.contigs.RAST.CDS.2701.
- ATP [cytosol] + H2O [cytosol] + L-isoleucine [extracellular space] => ADP [cytosol] + H+ [cytosol] + L-isoleucine [cytosol] + phosphate [cytosol]. L-isoleucine transport via ABC system, encoded by ERR2230071.contigs.RAST.CDS.801 or ERR2230071.contigs.RAST.CDS.796 or ERR2230071.contigs.RAST.CDS.799 or ERR2230071.contigs.RAST.CDS.800 or ERR2230071.contigs.RAST.CDS.798.
- H+ [extracellular space] + L-isoleucine [extracellular space] <=> H+ [cytosol] + L-isoleucine [cytosol]. L-isoleucine reversible transport via proton symport, encoded by ERR2230071.contigs.RAST.CDS.1694.
- ATP [cytosol] + H2O [cytosol] + Isethionic acid [extracellular space] => ADP [cytosol] + H+ [cytosol] + Isethionic acid [cytosol] + phosphate [cytosol]. isethionate transport via ABC system, encoded by unknown genes and ERR2230071.contigs.RAST.CDS.1675.
- L-cysteate(1-) [extracellular space] + ATP [cytosol] + H2O [cytosol] => L-cysteate(1-) [cytosol] + ADP [cytosol] + H+ [cytosol] + phosphate [cytosol]. L-cysteate transport via ABC system, encoded by ERR2230071.contigs.RAST.CDS.1675 and unknown genes.
- ATP [cytosol] + H2O [cytosol] + L-leucine [extracellular space] => ADP [cytosol] + H+ [cytosol] + L-leucine [cytosol] + phosphate [cytosol]. L-leucine transport via ABC system, encoded by ERR2230071.contigs.RAST.CDS.801 or ERR2230071.contigs.RAST.CDS.796 or ERR2230071.contigs.RAST.CDS.799 or ERR2230071.contigs.RAST.CDS.800 or ERR2230071.contigs.RAST.CDS.798.
- H+ [extracellular space] + L-leucine [extracellular space] <=> H+ [cytosol] + L-leucine [cytosol]. L-leucine reversible transport via proton symport, encoded by ERR2230071.contigs.RAST.CDS.1694.
- H+ [extracellular space] + L-lysine [cytosol] <=> H+ [cytosol] + L-lysine [extracellular space]. L-lysine transport out via proton antiport reversible, encoded by ERR2230071.contigs.RAST.CDS.253.
- H+ [extracellular space] + L-lactate [extracellular space] <=> H+ [cytosol] + L-lactate [cytosol]. L-Lactate Reversible Transport via Proton Symport, no gene assigned.
- ATP [cytosol] + H2O [cytosol] + Maltohexaose [extracellular space] => ADP [cytosol] + H+ [cytosol] + Maltohexaose [cytosol] + phosphate [cytosol]. maltohexaose transport via ABC system, encoded by ERR2230071.contigs.RAST.CDS.706 or ERR2230071.contigs.RAST.CDS.958.
- ATP [cytosol] + H2O [cytosol] + maltotriose [extracellular space] => ADP [cytosol] + H+ [cytosol] + maltotriose [cytosol] + phosphate [cytosol]. Maltotriose transport via ABC system (EC 3.6.3), encoded by unknown genes and (ERR2230071.contigs.RAST.CDS.958 or ERR2230071.contigs.RAST.CDS.706) and unknown gene.
- ATP [cytosol] + H2O [cytosol] + Maltose [extracellular space] => ADP [cytosol] + H+ [cytosol] + Maltose [cytosol] + phosphate [cytosol]. maltose transport via ABC system (EC 3.6.3.19), encoded by ((ERR2230071.contigs.RAST.CDS.1791 or ERR2230071.contigs.RAST.CDS.4028 or ERR2230071.contigs.RAST.CDS.1771 or ERR2230071.contigs.RAST.CDS.3604) and (ERR2230071.contigs.RAST.CDS.4029 or ERR2230071.contigs.RAST.CDS.3605 or ERR2230071.contigs.RAST.CDS.1790 or ERR2230071.contigs.RAST.CDS.1770) and (ERR2230071.contigs.RAST.CDS.4158 or ERR2230071.contigs.RAST.CDS.4030 or ERR2230071.contigs.RAST.CDS.4251 or ERR2230071.contigs.RAST.CDS.3606)) or ERR2230071.contigs.RAST.CDS.4377 or ((ERR2230071.contigs.RAST.CDS.958 or ERR2230071.contigs.RAST.CDS.706) and unknown genes.
- Maltose [extracellular space] + Phosphoenolpyruvate [cytosol] => Maltose 6-phosphate [cytosol] + Pyruvate [cytosol]. maltose transport via PEP:Pyr PTS, encoded by (ERR2230071.contigs.RAST.CDS.2471 or ERR2230071.contigs.RAST.CDS.4351 or ERR2230071.contigs.RAST.CDS.3915) and unknown genes.
- D-Mannose [extracellular space] + Phosphoenolpyruvate [cytosol] => D-Mannose 6-phosphate [cytosol] + Pyruvate [cytosol]. D-mannose transport via PEP:Pyr PTS, encoded by (ERR2230071.contigs.RAST.CDS.2471 or ERR2230071.contigs.RAST.CDS.4351 or ERR2230071.contigs.RAST.CDS.3915) and unknown genes.
- ATP [cytosol] + H2O [cytosol] + L-methionyl-L-alanine [extracellular space] => ADP [cytosol] + H+ [cytosol] + L-methionyl-L-alanine [cytosol] + phosphate [cytosol]. L-methionyl-L-alanine transport via ABC system, encoded by (ERR2230071.contigs.RAST.CDS.1812 or ERR2230071.contigs.RAST.CDS.3021 or ERR2230071.contigs.RAST.CDS.312 or ERR2230071.contigs.RAST.CDS.1009 or ERR2230071.contigs.RAST.CDS.1967 or ERR2230071.contigs.RAST.CDS.315 or ERR2230071.contigs.RAST.CDS.2105 or ERR2230071.contigs.RAST.CDS.3542 or ERR2230071.contigs.RAST.CDS.3091) or (ERR2230071.contigs.RAST.CDS.1007 or ERR2230071.contigs.RAST.CDS.3544 or ERR2230071.contigs.RAST.CDS.2103 or ERR2230071.contigs.RAST.CDS.310 or ERR2230071.contigs.RAST.CDS.1965 or ERR2230071.contigs.RAST.CDS.3089) or (ERR2230071.contigs.RAST.CDS.313 or ERR2230071.contigs.RAST.CDS.3541 or ERR2230071.contigs.RAST.CDS.316 or ERR2230071.contigs.RAST.CDS.3022 or ERR2230071.contigs.RAST.CDS.2104 or ERR2230071.contigs.RAST.CDS.1811 or ERR2230071.contigs.RAST.CDS.1966 or ERR2230071.contigs.RAST.CDS.1326 or ERR2230071.contigs.RAST.CDS.3090 or ERR2230071.contigs.RAST.CDS.1008) or (ERR2230071.contigs.RAST.CDS.2130 or ERR2230071.contigs.RAST.CDS.2101 or ERR2230071.contigs.RAST.CDS.1810 or ERR2230071.contigs.RAST.CDS.3087 or ERR2230071.contigs.RAST.CDS.314 or ERR2230071.contigs.RAST.CDS.3540 or ERR2230071.contigs.RAST.CDS.1327 or ERR2230071.contigs.RAST.CDS.1010 or ERR2230071.contigs.RAST.CDS.1963 or ERR2230071.contigs.RAST.CDS.317 or ERR2230071.contigs.RAST.CDS.3023).
- ATP [cytosol] + H2O [cytosol] + D-Methionine [extracellular space] => ADP [cytosol] + H+ [cytosol] + D-Methionine [cytosol] + phosphate [cytosol]. D-methionine transport via ABC system, encoded by ERR2230071.contigs.RAST.CDS.4132 and ERR2230071.contigs.RAST.CDS.4133 and unknown gene.
- ATP [cytosol] + H2O [cytosol] + L-Methionine Sulfoxide [extracellular space] => ADP [cytosol] + H+ [cytosol] + L-Methionine Sulfoxide [cytosol] + phosphate [cytosol]. L-methionine S-oxide transport via ABC system, encoded by ERR2230071.contigs.RAST.CDS.4132 and ERR2230071.contigs.RAST.CDS.4133 and unknown gene.
- ATP [cytosol] + H2O [cytosol] + L-methionine-R-sulfoxide [extracellular space] => ADP [cytosol] + H+ [cytosol] + L-methionine-R-sulfoxide [cytosol] + phosphate [cytosol]. L-methionine R-oxide transport via ABC system, encoded by unknown gene and ERR2230071.contigs.RAST.CDS.4133 and ERR2230071.contigs.RAST.CDS.4132.
- ATP [cytosol] + H2O [cytosol] + L-methionine [extracellular space] => ADP [cytosol] + H+ [cytosol] + L-methionine [cytosol] + phosphate [cytosol]. L-methionine transport via ABC system, encoded by ERR2230071.contigs.RAST.CDS.4133 and unknown gene and ERR2230071.contigs.RAST.CDS.4132.
- Menaquinone 7 [extracellular space] => Menaquinone 7 [cytosol]. Menaquinone secretion (menaquinone 7), no gene assigned.
- D-Mannitol [extracellular space] + Phosphoenolpyruvate [cytosol] => D-Mannitol 1-phosphate [cytosol] + Pyruvate [cytosol]. mannitol transport via PEP:Pyr PTS, encoded by unknown genes and (ERR2230071.contigs.RAST.CDS.4351 or ERR2230071.contigs.RAST.CDS.3915 or ERR2230071.contigs.RAST.CDS.2471) and unknown genes.
- H+ [extracellular space] + Mn2+ [extracellular space] => H+ [cytosol] + Mn2+ [cytosol]. manganese transport in via proton symport, no gene assigned.
- ATP [cytosol] + H2O [cytosol] + Molybdate [extracellular space] => ADP [cytosol] + H+ [cytosol] + Molybdate [cytosol] + phosphate [cytosol]. molybdate transport via ABC system (EC 3.6.3.29), encoded by ERR2230071.contigs.RAST.CDS.994.
- ATP [cytosol] + H2O [cytosol] + 3-(n-Morpholino)Propanesulfonic Acid [extracellular space] => ADP [cytosol] + H+ [cytosol] + 3-(n-Morpholino)Propanesulfonic Acid [cytosol] + phosphate [cytosol]. MOPS transport via ABC system, encoded by unknown genes and ERR2230071.contigs.RAST.CDS.1675.
- ATP [cytosol] + H2O [cytosol] + methanesulfonate [extracellular space] => ADP [cytosol] + H+ [cytosol] + methanesulfonate [cytosol] + phosphate [cytosol]. methanesulfonate transport via ABC system (periplasm), encoded by ERR2230071.contigs.RAST.CDS.1675 and unknown genes.
- H+ [extracellular space] + Sodium [cytosol] <=> H+ [cytosol] + Sodium [extracellular space]. Sodium Proton Antiporter (H:Na Is 1:1), encoded by ERR2230071.contigs.RAST.CDS.395 or (unknown gene and ERR2230071.contigs.RAST.CDS.395).
- Ammonium [extracellular space] <=> Ammonium [cytosol]. Transport of Ammonium ion (EC 3.2.1.18), no gene assigned.
- H+ [extracellular space] + Nitrite [extracellular space] <=> H+ [cytosol] + Nitrite [cytosol]. nitrite transport in via proton symport, reversible, encoded by ERR2230071.contigs.RAST.CDS.2150.
- ATP [cytosol] + H2O [cytosol] + Nitrate [extracellular space] => ADP [cytosol] + H+ [cytosol] + Nitrate [cytosol] + phosphate [cytosol]. nitrate transport via ABC system, encoded by ERR2230071.contigs.RAST.CDS.1676.
- O2 [extracellular space] => O2 [cytosol]. O2 transport in via diffusion, no gene assigned.
- H+ [extracellular space] + octadecanoate (n-C18:0) [extracellular space] => H+ [cytosol] + octadecanoate (n-C18:0) [cytosol]. Octadecanoate transport via proton symport, no gene assigned.
- ATP [cytosol] + H2O [cytosol] + Lead [cytosol] => ADP [cytosol] + H+ [cytosol] + Lead [extracellular space] + phosphate [cytosol]. Lead (Pb+2) ABC transporter, encoded by ERR2230071.contigs.RAST.CDS.3926 or ERR2230071.contigs.RAST.CDS.3903 or ERR2230071.contigs.RAST.CDS.87 or ERR2230071.contigs.RAST.CDS.335 or ERR2230071.contigs.RAST.CDS.4258.
- H+ [extracellular space] + L-phenylalanine [extracellular space] <=> H+ [cytosol] + L-phenylalanine [cytosol]. L-phenylalanine reversible transport via proton symport, no gene assigned.
- ATP [cytosol] + H2O [cytosol] + phosphate [extracellular space] => ADP [cytosol] + H+ [cytosol] + 2 phosphate [cytosol]. phosphate transport via ABC system (EC 3.6.3.27), encoded by ERR2230071.contigs.RAST.CDS.2108 and ERR2230071.contigs.RAST.CDS.2111 and ERR2230071.contigs.RAST.CDS.2110 and ERR2230071.contigs.RAST.CDS.2109.
- 3 Sodium [extracellular space] + phosphate [extracellular space] => 3 Sodium [cytosol] + phosphate [cytosol]. PIt7ir, encoded by ERR2230071.contigs.RAST.CDS.3378 or ERR2230071.contigs.RAST.CDS.1551 or ERR2230071.contigs.RAST.CDS.868.
- Sodium [extracellular space] + (R)-Pantothenate [extracellular space] => Sodium [cytosol] + (R)-Pantothenate [cytosol]. Pantothenate sodium symporter, no gene assigned.
- Sodium [extracellular space] + L-proline [extracellular space] <=> Sodium [cytosol] + L-proline [cytosol]. proline transporter, encoded by ERR2230071.contigs.RAST.CDS.1543.
- ATP [cytosol] + H2O [cytosol] + Putrescine [extracellular space] => ADP [cytosol] + H+ [cytosol] + phosphate [cytosol] + Putrescine [cytosol]. Putrescine-ABC transport (EC 3.6.3.31), encoded by unknown gene and (ERR2230071.contigs.RAST.CDS.2470 or ERR2230071.contigs.RAST.CDS.2469) and unknown genes and ERR2230071.contigs.RAST.CDS.2466 and (ERR2230071.contigs.RAST.CDS.2464 or ERR2230071.contigs.RAST.CDS.2467) and (ERR2230071.contigs.RAST.CDS.2468 or ERR2230071.contigs.RAST.CDS.2465).
- H+ [extracellular space] + Riboflavin [extracellular space] <=> H+ [cytosol] + Riboflavin [cytosol]. riboflavin transport in via proton symport reversible, encoded by ERR2230071.contigs.RAST.CDS.81 or ERR2230071.contigs.RAST.CDS.3161.
- Phosphoenolpyruvate [cytosol] + Salicin [extracellular space] => Pyruvate [cytosol] + Salicin 6-phosphate [cytosol]. salicin transport via PEP:Pyr PTS, encoded by unknown genes and (ERR2230071.contigs.RAST.CDS.4351 or ERR2230071.contigs.RAST.CDS.3915 or ERR2230071.contigs.RAST.CDS.2471).
- Phosphoenolpyruvate [cytosol] + D-glucitol [extracellular space] => Pyruvate [cytosol] + D-Sorbitol 6-phosphate [cytosol]. D sorbitol transport via PEPPyr PTS, encoded by unknown genes and (ERR2230071.contigs.RAST.CDS.2471 or ERR2230071.contigs.RAST.CDS.4351 or ERR2230071.contigs.RAST.CDS.3915) and unknown genes.
- H+ [extracellular space] + L-serine [extracellular space] <=> H+ [cytosol] + L-serine [cytosol]. L-serine reversible transport via proton symport, no gene assigned.
- ATP [cytosol] + H2O [cytosol] + Siroheme [extracellular space] => ADP [cytosol] + H+ [cytosol] + phosphate [cytosol] + Siroheme [cytosol]. Siroheme transport via ABC system, no gene assigned.
- H+ [extracellular space] + sulfate [extracellular space] <=> H+ [cytosol] + sulfate [cytosol]. sulfate transport in via proton symport, no gene assigned.
- ATP [cytosol] + H2O [cytosol] + Spermidine [extracellular space] => ADP [cytosol] + H+ [cytosol] + phosphate [cytosol] + Spermidine [cytosol]. spermidine transport via ABC system (EC 3.6.3.31), encoded by (ERR2230071.contigs.RAST.CDS.2468 or ERR2230071.contigs.RAST.CDS.2465) and (ERR2230071.contigs.RAST.CDS.2467 or ERR2230071.contigs.RAST.CDS.2464) and ERR2230071.contigs.RAST.CDS.2466 and unknown genes and (ERR2230071.contigs.RAST.CDS.2469 or ERR2230071.contigs.RAST.CDS.2470) and unknown gene.
- H+ [extracellular space] + Succinate [extracellular space] <=> H+ [cytosol] + Succinate [cytosol]. succinate transport via proton symport, no gene assigned.
- Phosphoenolpyruvate [cytosol] + Sucrose [extracellular space] => Pyruvate [cytosol] + Sucrose 6-phosphate [cytosol]. sucrose transport via PEP:Pyr PTS (EC 2.7.1.69), encoded by unknown gene and (ERR2230071.contigs.RAST.CDS.3915 or ERR2230071.contigs.RAST.CDS.4351 or ERR2230071.contigs.RAST.CDS.2471) and unknown genes.
- ATP [cytosol] + H2O [cytosol] + sulfoacetate [extracellular space] => ADP [cytosol] + H+ [cytosol] + phosphate [cytosol] + sulfoacetate [cytosol]. sulfoacetate transport via ABC system, encoded by unknown genes and ERR2230071.contigs.RAST.CDS.1675.
- ATP [cytosol] + H2O [cytosol] + Taurine [extracellular space] => ADP [cytosol] + H+ [cytosol] + phosphate [cytosol] + Taurine [cytosol]. taurine transport via ABC system (EC 3.6.3.36), encoded by unknown genes and ERR2230071.contigs.RAST.CDS.1675) or ERR2230071.contigs.RAST.CDS.1676.
- ATP [cytosol] + H2O [cytosol] + Thiamin [extracellular space] => ADP [cytosol] + H+ [cytosol] + phosphate [cytosol] + Thiamin [cytosol]. thiamine transport via ABC system, no gene assigned.
- Phosphoenolpyruvate [cytosol] + Trehalose [extracellular space] => Pyruvate [cytosol] + alpha,alpha-Trehalose 6-phosphate [cytosol]. trehalose transport via PEP:Pyr PTS (EC 2.7.1.69), encoded by unknown genes and (ERR2230071.contigs.RAST.CDS.2471 or ERR2230071.contigs.RAST.CDS.3915 or ERR2230071.contigs.RAST.CDS.4351).
- H+ [extracellular space] + tetradecanoate (n-C14:0) [extracellular space] => H+ [cytosol] + tetradecanoate (n-C14:0) [cytosol]. Tetradecanoate transport via proton symport, no gene assigned.
- H+ [extracellular space] + L-tyrosine [extracellular space] <=> H+ [cytosol] + L-tyrosine [cytosol]. L-tyrosine reversible transport via proton symport, no gene assigned.
- H+ [extracellular space] + uracil [extracellular space] => H+ [cytosol] + uracil [cytosol]. uracil transport in via proton symport, encoded by ERR2230071.contigs.RAST.CDS.1835.
- Urea [extracellular space] <=> Urea [cytosol]. Urea Transport via Facilitate Diffusion, encoded by ERR2230071.contigs.RAST.CDS.2120.
- ATP [cytosol] + H2O [cytosol] + L-valine [extracellular space] => ADP [cytosol] + H+ [cytosol] + phosphate [cytosol] + L-valine [cytosol]. L-valine transport via ABC system, encoded by ERR2230071.contigs.RAST.CDS.801 or ERR2230071.contigs.RAST.CDS.796 or ERR2230071.contigs.RAST.CDS.799 or ERR2230071.contigs.RAST.CDS.800 or ERR2230071.contigs.RAST.CDS.798.
- H+ [extracellular space] + L-valine [extracellular space] <=> H+ [cytosol] + L-valine [cytosol]. L-valine reversible transport via proton symport, encoded by ERR2230071.contigs.RAST.CDS.1694.
- H+ [extracellular space] + Xanthine [extracellular space] => H+ [cytosol] + Xanthine [cytosol]. xanthine transport in via proton symport, encoded by ERR2230071.contigs.RAST.CDS.714.
- ATP [cytosol] + H2O [cytosol] + aldehydo-D-xylose [extracellular space] => ADP [cytosol] + H+ [cytosol] + phosphate [cytosol] + aldehydo-D-xylose [cytosol]. D-xylose transport via ABC system, encoded by ERR2230071.contigs.RAST.CDS.4436 and unknown genes.
- aldehydo-D-xylose [extracellular space] <=> aldehydo-D-xylose [cytosol]. D-Xylose Reversible Transport, encoded by ERR2230071.contigs.RAST.CDS.4266 or ERR2230071.contigs.RAST.CDS.3222 or ERR2230071.contigs.RAST.CDS.3657 or ERR2230071.contigs.RAST.CDS.1936 or ERR2230071.contigs.RAST.CDS.4267.
- ATP [cytosol] + H2O [cytosol] + Zinc [extracellular space] => ADP [cytosol] + H+ [cytosol] + phosphate [cytosol] + Zinc [cytosol]. zinc transport via ABC system (EC 3.6.3.5), encoded by ERR2230071.contigs.RAST.CDS.1279 and ERR2230071.contigs.RAST.CDS.1278 and ERR2230071.contigs.RAST.CDS.1277.
- L-glutamate [extracellular space] + Sodium [extracellular space] => L-glutamate [cytosol] + Sodium [cytosol]. Major Facilitator (Mfs) Tcdb:2.A.18.6.3, encoded by ERR2230071.contigs.RAST.CDS.1487 or ERR2230071.contigs.RAST.CDS.383.
- L-arginine [extracellular space] + Ornithine [cytosol] <=> L-arginine [cytosol] + Ornithine [extracellular space]. Y+Lat2 Utilized Transport, encoded by ERR2230071.contigs.RAST.CDS.3929 or ERR2230071.contigs.RAST.CDS.2580.
- Chloride [extracellular space] <=> Chloride [cytosol]. Major Facilitator(MFS) TCDB:2.A.1.14.6, encoded by ERR2230071.contigs.RAST.CDS.2700.
- ATP [cytosol] + Cu2+ [extracellular space] + H2O [cytosol] => ADP [cytosol] + Cu2+ [cytosol] + H+ [cytosol] + phosphate [cytosol]. Copper transport via ABC system (EC 3.6.3.4), encoded by ERR2230071.contigs.RAST.CDS.3903 or ERR2230071.contigs.RAST.CDS.3926 or ERR2230071.contigs.RAST.CDS.87 or ERR2230071.contigs.RAST.CDS.335 or ERR2230071.contigs.RAST.CDS.4258.
- ATP [cytosol] + Cu2+ [cytosol] + H2O [cytosol] => ADP [cytosol] + Cu2+ [extracellular space] + H+ [cytosol] + phosphate [cytosol]. Copper export via ATPase (EC 3.6.3, 3.6.3.4), encoded by ERR2230071.contigs.RAST.CDS.4258 or ERR2230071.contigs.RAST.CDS.335 or ERR2230071.contigs.RAST.CDS.87 or ERR2230071.contigs.RAST.CDS.3903 or ERR2230071.contigs.RAST.CDS.3926.
- potassium [extracellular space] <=> potassium [cytosol]. potassium transport via uniport reversible (facilitated diffusion), no gene assigned.
- H+ [extracellular space] + potassium [cytosol] => H+ [cytosol] + potassium [extracellular space]. potassium proton antiporter irreversible, encoded by (ERR2230071.contigs.RAST.CDS.2437 or ERR2230071.contigs.RAST.CDS.4021) or ERR2230071.contigs.RAST.CDS.3585 or (ERR2230071.contigs.RAST.CDS.4020 or ERR2230071.contigs.RAST.CDS.3586 or ERR2230071.contigs.RAST.CDS.2438).
- ATP [cytosol] + H2O [cytosol] + magnesium [extracellular space] => ADP [cytosol] + H+ [cytosol] + magnesium [cytosol] + phosphate [cytosol]. magnesium transport via ABC system (EC 3.6.3.2), no gene assigned.
- magnesium [cytosol] <=> magnesium [extracellular space]. magnesium transport in/out via permease (no H+), encoded by ERR2230071.contigs.RAST.CDS.2217.
- ATP [cytosol] + H2O [cytosol] + D-ribose [cytosol] => ADP [cytosol] + H+ [cytosol] + phosphate [cytosol] + D-ribose [extracellular space]. D-ribose transport out via ABC system, encoded by (ERR2230071.contigs.RAST.CDS.172 or ERR2230071.contigs.RAST.CDS.1742) and ERR2230071.contigs.RAST.CDS.1746 and (ERR2230071.contigs.RAST.CDS.2073 or ERR2230071.contigs.RAST.CDS.1745 or ERR2230071.contigs.RAST.CDS.4432 or ERR2230071.contigs.RAST.CDS.2081 or ERR2230071.contigs.RAST.CDS.1293 or ERR2230071.contigs.RAST.CDS.171) and (ERR2230071.contigs.RAST.CDS.1131 or ERR2230071.contigs.RAST.CDS.170 or ERR2230071.contigs.RAST.CDS.1744 or ERR2230071.contigs.RAST.CDS.2080).
- ATP [cytosol] + H2O [cytosol] + D-ribose [extracellular space] => ADP [cytosol] + H+ [cytosol] + phosphate [cytosol] + D-ribose [cytosol]. D-ribose transport via ABC system (EC 3.6.3.17), encoded by ERR2230071.contigs.RAST.CDS.1746 and (ERR2230071.contigs.RAST.CDS.2081 or ERR2230071.contigs.RAST.CDS.4432 or ERR2230071.contigs.RAST.CDS.1293 or ERR2230071.contigs.RAST.CDS.1745 or ERR2230071.contigs.RAST.CDS.171 or ERR2230071.contigs.RAST.CDS.2073) and (ERR2230071.contigs.RAST.CDS.1742 or ERR2230071.contigs.RAST.CDS.172) and (ERR2230071.contigs.RAST.CDS.2080 or ERR2230071.contigs.RAST.CDS.1131 or ERR2230071.contigs.RAST.CDS.170 or ERR2230071.contigs.RAST.CDS.1744).

Subsystem: Transport, extracellular